Path2Models BMID000000142097: Lysine degradation
Organism: Sulfolobus acidocaldarius N8
4 reactions and 10 genes.
The model assigns no subsystems; reactions are grouped by the KEGG pathway of their KEGG reaction, so a group may be only a fragment of its pathway. Arrows are two-way because the pipeline did not curate directions.

1. Acetyl-CoA:acetyl-CoA C-acetyltransferase (MNXR341_i), EC 2.3.1.16, 2.3.1.9
   CoA + acetoacetyl-CoA(4-) ⇌ 2 acetyl-CoA(4-)  (intracellular)
   Genes: SACN8_RS04600 or SACN8_RS05310 or SACN8_RS05345 or SACN8_RS10465 or SACN8_RS10575 or SACN8_RS10580 or SACN8_RS10855
   KEGG R00238

2. L-2-aminoadipate:2-oxoglutarate aminotransferase (MNXR30562_i), EC 2.6.1.39
   2-oxoglutarate + L-2-aminoadipate ⇌ 2-oxoadipate(2-) + L-glutamate  (intracellular)
   Genes: SACN8_RS07190
   KEGG R01939

3. (S)-3-Hydroxybutanoyl-CoA hydro-lyase (MNXR1863_i), EC 4.2.1.-, 4.2.1.116, 4.2.1.17, 4.2.1.55
   H2O + crotonoyl-CoA(4-) ⇌ (S)-3-hydroxybutanoyl-CoA(4-)  (intracellular)
   Genes: SACN8_RS05285 or SACN8_RS10510
   KEGG R03026

4. (S)-3-Hydroxybutanoyl-CoA:NAD+ oxidoreductase (MNXR2899_i), EC 1.1.1.157, 1.1.1.211, 1.1.1.35
   H(+) + NADH(2-) + acetoacetyl-CoA(4-) ⇌ (S)-3-hydroxybutanoyl-CoA(4-) + NAD(+)  (intracellular)
   Genes: SACN8_RS05285 or SACN8_RS10510
   KEGG R01975